Pathway: Biosynthesis of nucleotide sugars - Mycolicibacter hiberniae
KEGG pathway mhib01250
Organism: Mycolicibacter hiberniae (Prokaryotes > Bacteria > Actinomycetota > Mycolicibacter)
Derived from the reference map by orthology, which does not show that the pathway is active here.
Class: Pathway map

## UDP-MurNAc biosynthesis, Fru-6P => UDP-MurNAc (module M00995, complete in this genome)
(1) D-Fructose 6-phosphate => D-Glucosamine 6-phosphate. L-Glutamine + D-Fructose 6-phosphate <=> L-Glutamate + D-Glucosamine 6-phosphate (R00768, EC 2.6.1.16). Catalysed by glutamine---fructose-6-phosphate transaminase (isomerizing): glmS (MHIB_26670).
(2) D-Glucosamine 6-phosphate => alpha-D-Glucosamine 1-phosphate. alpha-D-Glucosamine 1-phosphate <=> D-Glucosamine 6-phosphate (R02060, EC 5.4.2.10). Catalysed by phosphoglucosamine mutase: glmM (MHIB_26740).
(3) alpha-D-Glucosamine 1-phosphate => N-Acetyl-alpha-D-glucosamine 1-phosphate. Acetyl-CoA + alpha-D-Glucosamine 1-phosphate <=> CoA + N-Acetyl-alpha-D-glucosamine 1-phosphate (R05332, EC 2.3.1.157). Catalysed by bifunctional UDP-N-acetylglucosamine pyrophosphorylase / glucosamine-1-phosphate N-acetyltransferase: glmU (MHIB_04800).
(4) N-Acetyl-alpha-D-glucosamine 1-phosphate => UDP-N-acetyl-alpha-D-glucosamine. UTP + N-Acetyl-alpha-D-glucosamine 1-phosphate <=> Diphosphate + UDP-N-acetyl-alpha-D-glucosamine (R00416, EC 2.7.7.23). Catalysed by bifunctional UDP-N-acetylglucosamine pyrophosphorylase / glucosamine-1-phosphate N-acetyltransferase: glmU.
(5) UDP-N-acetyl-alpha-D-glucosamine => UDP-N-acetyl-3-(1-carboxyvinyl)-D-glucosamine. Phosphoenolpyruvate + UDP-N-acetyl-alpha-D-glucosamine <=> UDP-N-acetyl-3-(1-carboxyvinyl)-D-glucosamine + Orthophosphate (R00660, EC 2.5.1.7). Catalysed by UDP-N-acetylglucosamine 1-carboxyvinyltransferase: murA (MHIB_08070).
(6) UDP-N-acetyl-3-(1-carboxyvinyl)-D-glucosamine => UDP-N-acetylmuramate. UDP-N-acetylmuramate + NAD+ <=> UDP-N-acetyl-3-(1-carboxyvinyl)-D-glucosamine + NADH + H+ (R03191, EC 1.3.1.98). Catalysed by UDP-N-acetylmuramate dehydrogenase: murB (MHIB_39950). Alternatively: UDP-N-acetylmuramate + NADP+ <=> UDP-N-acetyl-3-(1-carboxyvinyl)-D-glucosamine + NADPH + H+ (R03192, EC 1.3.1.98). Catalysed by UDP-N-acetylmuramate dehydrogenase: murB.

## dTDP-L-Rha biosynthesis, Glc-1P => dTDP-L-Rha (module M00793, complete in this genome)
(1) D-Glucose 1-phosphate => dTDP-glucose. dTTP + D-Glucose 1-phosphate <=> Diphosphate + dTDP-glucose (R02328, EC 2.7.7.24). Catalysed by glucose-1-phosphate thymidylyltransferase: rmlA (MHIB_38490).
(2) dTDP-glucose => dTDP-4-oxo-6-deoxy-D-glucose. dTDP-glucose <=> dTDP-4-oxo-6-deoxy-D-glucose + H2O (R06513, EC 4.2.1.46). Catalysed by dTDP-glucose 4,6-dehydratase: rfbB (MHIB_25050), rmlB (MHIB_26960).
(3) dTDP-4-oxo-6-deoxy-D-glucose <=> dTDP-4-dehydro-beta-L-rhamnose (R06514, EC 5.1.3.13). Catalysed by dTDP-4-dehydrorhamnose 3,5-epimerase: rmlC (MHIB_26970).
(4) dTDP-4-dehydro-beta-L-rhamnose => dTDP-L-rhamnose. dTDP-L-rhamnose + NADP+ <=> dTDP-4-dehydro-beta-L-rhamnose + NADPH + H+ (R02777, EC 1.1.1.133). Catalysed by dTDP-4-dehydrorhamnose reductase: rmlD (MHIB_24600).

## GDP-Man biosynthesis, Fru-6P => GDP-Man (module M01000, complete in this genome)
(1) D-Fructose 6-phosphate <=> D-Mannose 6-phosphate. D-Mannose 6-phosphate <=> D-Fructose 6-phosphate (R00772, EC 5.3.1.8). Catalysed by mannose-6-phosphate isomerase: manA (MHIB_24480).
(2) D-Mannose 6-phosphate <=> D-Mannose 1-phosphate (R01818, EC 5.4.2.8). Catalysed by phosphomannomutase: manB (MHIB_24500), MHIB_25500.
(3) D-Mannose 1-phosphate => GDP-mannose. GTP + D-Mannose 1-phosphate <=> Diphosphate + GDP-mannose (R00885, EC 2.7.7.13). Catalysed by mannose-1-phosphate guanylyltransferase: rmlA2 (MHIB_24580).

## UDP-Gal biosynthesis, Gal => UDP-Gal (module M00554, complete in this genome)
(1) alpha-D-Galactose => alpha-D-Galactose 1-phosphate. ATP + alpha-D-Galactose <=> ADP + alpha-D-Galactose 1-phosphate (R01092, EC 2.7.1.6). Catalysed by galactokinase: galK (MHIB_01100).
(2) alpha-D-Galactose 1-phosphate => UDP-alpha-D-galactose. UDP-glucose + alpha-D-Galactose 1-phosphate <=> D-Glucose 1-phosphate + UDP-alpha-D-galactose (R00955, EC 2.7.7.12). Catalysed by UDPglucose--hexose-1-phosphate uridylyltransferase: galT (MHIB_01090).

## GDP-L-Fuc biosynthesis, GDP-Man => GDP-L-Fuc (module M01016, complete in this genome)
(1) GDP-mannose => GDP-4-dehydro-6-deoxy-D-mannose. GDP-mannose <=> GDP-4-dehydro-6-deoxy-D-mannose + H2O (R00888, EC 4.2.1.47). Catalysed by GDPmannose 4,6-dehydratase: gmdA (MHIB_04900).
(2) GDP-4-dehydro-6-deoxy-D-mannose => GDP-L-fucose. GDP-L-fucose + NADP+ <=> GDP-4-dehydro-6-deoxy-D-mannose + NADPH + H+ (R05692, EC 1.1.1.271). Catalysed by GDP-L-fucose synthase: epiA (MHIB_04910).

## UDP-Galf biosynthesis, UDP-Glc => UDP-Galf (module M01004, complete in this genome)
(1) UDP-glucose <=> UDP-alpha-D-galactose (R00291, EC 5.1.3.2). Catalysed by UDP-glucose 4-epimerase: MHIB_05000, galE1 (MHIB_31800), MHIB_40230.
(2) UDP-alpha-D-galactose <=> UDP-alpha-D-galactofuranose (R00505, EC 5.4.99.9). Catalysed by UDP-galactopyranose mutase: glf (MHIB_34490).

## UDP-Glc biosynthesis, Glc => UDP-Glc (module M00549, partly present)
(1) alpha-D-Glucose => alpha-D-Glucose 6-phosphate. ATP + alpha-D-Glucose <=> ADP + alpha-D-Glucose 6-phosphate (R01786, EC 2.7.1.2). Catalysed by glucokinase: MHIB_01860. Alternatively: Polyphosphate + alpha-D-Glucose <=> Polyphosphate + alpha-D-Glucose 6-phosphate (R02189, EC 2.7.1.63). Catalysed by polyphosphate glucokinase: ppgK (MHIB_18930).
(2) alpha-D-Glucose 6-phosphate => D-Glucose 1-phosphate. Reaction R00959. No gene is listed for this step.
(3) D-Glucose 1-phosphate => UDP-glucose. UTP + D-Glucose 1-phosphate <=> Diphosphate + UDP-glucose (R00289, EC 2.7.7.9). Catalysed by UTP--glucose-1-phosphate uridylyltransferase: galU (MHIB_04430).

## GDP-DDmanHep biosynthesis, sedoheptulose-7P => GDP-DDmanHep (module M01028, partly present)
(1) Sedoheptulose 7-phosphate <=> D-glycero-alpha-D-manno-Heptose 7-phosphate (R09769, EC 5.3.1.28). Catalysed by D-sedoheptulose 7-phosphate isomerase: MHIB_04870.
(2) D-glycero-alpha-D-manno-Heptose 7-phosphate => D-glycero-alpha-D-manno-Heptose 1,7-bisphosphate. D-glycero-alpha-D-manno-Heptose 7-phosphate + ATP <=> D-glycero-alpha-D-manno-Heptose 1,7-bisphosphate + ADP (R09770, EC 2.7.1.168). Catalysed by D-glycero-alpha-D-manno-heptose-7-phosphate kinase: MHIB_05030.
(3) D-glycero-alpha-D-manno-Heptose 1,7-bisphosphate => D-glycero-alpha-D-manno-Heptose 1-phosphate. D-glycero-alpha-D-manno-Heptose 1,7-bisphosphate + H2O <=> D-glycero-alpha-D-manno-Heptose 1-phosphate + Orthophosphate (R09771, EC 3.1.3.83). Catalysed by D-glycero-D-manno-heptose 1,7-bisphosphate phosphatase: gmhB (MHIB_04880).
(4) D-glycero-alpha-D-manno-Heptose 1-phosphate => GDP-D-glycero-alpha-D-manno-heptose. Reaction R09772. No gene is listed for this step.

## Further reactions
- Sedoheptulose 7-phosphate <=> D-glycero-beta-D-manno-Heptose 7-phosphate (R05645, EC 5.3.1.28). Catalysed by D-sedoheptulose 7-phosphate isomerase: MHIB_04870.
- D-glycero-beta-D-manno-Heptose 1,7-bisphosphate => D-glycero-beta-D-manno-Heptose 1-phosphate. D-glycero-beta-D-manno-Heptose 1,7-bisphosphate + H2O <=> D-glycero-beta-D-manno-Heptose 1-phosphate + Orthophosphate (R05647, EC 3.1.3.82). Catalysed by D-glycero-D-manno-heptose 1,7-bisphosphate phosphatase: gmhB.
- D-Glucose 1-phosphate => ADP-glucose. ATP + D-Glucose 1-phosphate <=> Diphosphate + ADP-glucose (R00948, EC 2.7.7.27). Catalysed by glucose-1-phosphate adenylyltransferase: glgC (MHIB_07030).
- alpha-D-Glucose 6-phosphate <=> D-Fructose 6-phosphate (R13199, EC 5.3.1.9). Catalysed by glucose-6-phosphate isomerase: pgi (MHIB_03890).
- UDP-L-arabinose <=> UDP-L-arabinofuranose (R09009, EC 5.4.99.9). Catalysed by UDP-galactopyranose mutase: glf.

## Modules complete in this genome
- UDP-Gal biosynthesis, Gal => UDP-Gal (M00554)
- dTDP-L-Rha biosynthesis, Glc-1P => dTDP-L-Rha (M00793)
- UDP-GlcNAc biosynthesis, prokaryotes, Fru-6P => UDP-GlcNAc (M00909)
- UDP-MurNAc biosynthesis, Fru-6P => UDP-MurNAc (M00995)
- GDP-L-Fuc biosynthesis, GDP-Man => GDP-L-Fuc (M01016)
- UDP-Galf biosynthesis, UDP-Glc => UDP-Galf (M01004)
- GDP-Man biosynthesis, Fru-6P => GDP-Man (M01000)
